v4.1.2 (Halion1/dFBA-Y.lipo): Model specific
Organism: Yarrowia lipolytica
12 reactions.

reaction | equation | compartment | EC | gene rule | PMID
Amino acid composition | 0.388 L-alanine + 0.229 L-arginine + 0.259 L-asparagine + 0.259 L-aspartate + 0.047 L-cysteine + 0.316 L-glutamate + 0.316 L-glutamine + 0.283 L-glycine + 0.148 L-histidine + 0.21 L-isoleucine + 0.421 L-leucine + 0.334 L-lysine + 0.148 L-methionine + 0.229 L-phenylalanine + 0.225 L-proline + 0.269 L-serine + 0.292 L-threonine + 0.047 L-tryptophan + 0.148 L-tyrosine + 0.292 L-valine → protein | cytoplasm | - | - | -
Biomass production | 0.0757 AMP + 86.7881 ATP + 0.4068 chitin + 0.0578 CMP + 0.0383 dAMP + 0.0377 dCMP + 0.0377 dGMP + 0.0383 dTMP + 0.093 GMP + 0.0032 trehalose + 0.0623 UMP + 0.4415 (1-3)-beta-D-glucan + 0.1104 mannan + protein + lipids → 86.7881 ADP + 86.7881 phosphate + biomass | cytoplasm | - | - | -
Non-growth associated maintenance (NGAM) | ATP → ADP + phosphate | cytoplasm | - | - | -
Acyl-CoAs pool | 0.003 lauroyl-CoA + 0.002 myristoyl-CoA + 0.19 palmitoyl-CoA + 0.042 stearoyl-CoA + 0.515 oleoyl-CoA + 0.199 linoleoyl-CoA ⇌ 0.951 acyl-CoA | endoplasmic reticulum membrane | - | - | -
Acyl-CoAs pool | 0.003 lauroyl-CoA + 0.002 myristoyl-CoA + 0.19 palmitoyl-CoA + 0.042 stearoyl-CoA + 0.515 oleoyl-CoA + 0.199 linoleoyl-CoA ⇌ 0.951 acyl-CoA | lipid particle | - | - | -
Acyl-CoAs pool | 0.515 oleoyl-CoA + 0.199 linoleoyl-CoA + 0.003 lauroyl-CoA + 0.002 myristoyl-CoA + 0.19 palmitoyl-CoA + 0.042 stearoyl-CoA ⇌ 0.951 acyl-CoA | mitochondrial membrane | - | - | -
Fatty acids pool | 0.003 laurate + 0.002 myristate + 0.19 palmitate + 0.042 stearate + 0.515 oleate + 0.199 linoleate ⇌ 0.951 fatty acid | endoplasmic reticulum membrane | - | - | -
Fatty acids pool | 0.515 oleate + 0.19 palmitate + 0.042 stearate + 0.003 laurate + 0.002 myristate + 0.199 linoleate ⇌ 0.951 fatty acid | cell envelope | - | - | -
Fatty acids pool | 0.003 laurate + 0.002 myristate + 0.19 palmitate + 0.042 stearate + 0.515 oleate + 0.199 linoleate ⇌ 0.951 fatty acid | lipid particle | - | - | -
Lipids pool | 21.176 ergosterol [cytoplasm] + 0.1 ergosteryl palmitoleate [lipid particle] + 0.305 ergosteryl oleate [lipid particle] + 1.967 phosphatidyl-L-serine [endoplasmic reticulum membrane] + 12.51 triglyceride [lipid particle] + 3.152 fatty acid [lipid particle] + 3.6 1-phosphatidyl-1D-myo-inositol [endoplasmic reticulum membrane] + 0.842 cardiolipin [mitochondrial membrane] + 3.399 phosphatidate [lipid particle] + 10.101 phosphatidylethanolamine [lipid particle] + 14.24 phosphatidylcholine [lipid particle] → 1000 lipids [cytoplasm] | several | - | - | -
Fatty acids pool | 0.003 laurate + 0.002 myristate + 0.19 palmitate + 0.042 stearate + 0.515 oleate + 0.199 linoleate ⇌ 0.951 fatty acid | mitochondrion | - | - | -
Fatty acids pool | 0.19 palmitate + 0.042 stearate + 0.003 laurate + 0.002 myristate + 0.515 oleate + 0.199 linoleate ⇌ 0.951 fatty acid | mitochondrial membrane | - | - | -